One subsystem of filtered-Reactions.tbl (DriesClose/Validation-PaRMMoSaHN), a genome-scale metabolic model of an organism or community that the file does not name: 25 reactions and 5 genes.

- CoA + 3-Oxoadipyl-CoA => Acetyl-CoA + Succinyl-CoA in the cytosol. Succinyl-CoA:acetyl-CoA C-acyltransferase (EC 2.3.1.9, 2.3.1.16), encoded by EABAIN_08110 or EABAIN_09725.
- Acetyl-CoA + Propionyl-CoA <=> CoA + 2-Methylacetoacetyl-CoA in the cytosol. acetyl-CoA:propanoyl-CoA 2-C-acetyltransferase (EC 2.3.1.9, 2.3.1.16), encoded by EABAIN_08110 or EABAIN_09725.
- Acetyl-CoA + Butyryl-CoA <=> CoA + 3-Oxohexanoyl-CoA in the cytosol. butanoyl-CoA:acetyl-CoA C-butanoyltransferase (EC 2.3.1.9, 2.3.1.16), encoded by EABAIN_08110 or EABAIN_09725.
- Acetyl-CoA + Octanoyl-CoA <=> CoA + 3-Oxodecanoyl-CoA in the cytosol. Octanoyl-CoA:acetyl-CoA C-acyltransferase (EC 2.3.1.9, 2.3.1.16), encoded by EABAIN_08110 or EABAIN_09725.
- Acetyl-CoA + Myristoyl-CoA <=> CoA + 3-Oxopalmitoyl-CoA in the cytosol. myristoyl-CoA:acetylCoA C-myristoyltransferase (EC 2.3.1.9, 2.3.1.16), encoded by EABAIN_08110 or EABAIN_09725.
- Acetyl-CoA + Decanoyl-CoA <=> CoA + 3-Oxododecanoyl-CoA in the cytosol. Decanoyl-CoA:acetyl-CoA C-acyltransferase (EC 2.3.1.9, 2.3.1.16), encoded by EABAIN_08110 or EABAIN_09725.
- Acetyl-CoA + Hexanoyl-CoA <=> CoA + 3-Oxooctanoyl-CoA in the cytosol. Hexanoyl-CoA:acetyl-CoA C-acyltransferase (EC 2.3.1.9, 2.3.1.16), encoded by EABAIN_08110 or EABAIN_09725.
- CoA + Benzoyl acetyl-CoA <=> H+ + Acetyl-CoA + Benzoyl-CoA in the cytosol. rxn03796 (EC 2.3.1.9, 2.3.1.16), encoded by EABAIN_08110 or EABAIN_09725.
- Acetyl-CoA + Acyl-CoA <=> CoA + 3-Oxoacyl-CoA in the cytosol. Acyl-CoA:acetyl-CoA C-acyltransferase (EC 2.3.1.9, 2.3.1.16), encoded by EABAIN_08110 or EABAIN_09725.
- Acetyl-CoA + Lauroyl-CoA <=> CoA + 3-Oxotetradecanoyl-CoA in the cytosol. Lauroyl-CoA:acetyl-CoA C-acyltransferase (EC 2.3.1.9, 2.3.1.16), encoded by EABAIN_08110 or EABAIN_09725.
- Acetyl-CoA + OPC6-CoA <=> CoA + 3-Oxo-OPC8-CoA in the cytosol. rxn07681 (EC 2.3.1.9, 2.3.1.16), encoded by EABAIN_08110 or EABAIN_09725.
- Acetyl-CoA + OPC4-CoA <=> CoA + 3-Oxo-OPC6-CoA in the cytosol. rxn07685 (EC 2.3.1.9, 2.3.1.16), encoded by EABAIN_08110 or EABAIN_09725.
- Acetyl-CoA + (+)-7-Isojasmonic acid CoA <=> CoA + 3-Oxo-OPC4-CoA in the cytosol. rxn07689 (EC 2.3.1.9, 2.3.1.16), encoded by EABAIN_08110 or EABAIN_09725.
- Acetyl-CoA + (4Z,7Z,10Z,13Z,16Z,19Z)-Docosahexaenoyl-CoA <=> CoA + (6Z,9Z,12Z,15Z,18Z,21Z)-3-Oxotetracosahexa-6,9,12,15,18,21-enoyl-CoA in the cytosol. rxn07727 (EC 2.3.1.9, 2.3.1.16), encoded by EABAIN_08110 or EABAIN_09725.
- Acetyl-CoA + (4Z,7Z,10Z,13Z,16Z)-Docosapentaenoyl-CoA <=> CoA + (6Z,9Z,12Z,15Z,18Z)-3-Oxotetracosapenta-6,9,12,15,18-enoyl-CoA in the cytosol. rxn07743 (EC 2.3.1.9, 2.3.1.16), encoded by EABAIN_08110 or EABAIN_09725.
- CoA + 7-Methyl-3-oxo-6-octenoyl-CoA <=> Acetyl-CoA + 5-Methylhex-4-enoyl-CoA in the cytosol. 7-methyl-3-oxo-6-octenoyl-CoA:acetyl-CoA C-acyltransferase (EC 2.3.1.9, 2.3.1.16), encoded by EABAIN_08110 or EABAIN_09725.
- CoA + 5-Methyl-3-oxo-4-hexenoyl-CoA <=> H+ + Acetyl-CoA + Dimethylacryloyl-CoA in the cytosol. 3-methylcrotonyl-CoA:acetyl-CoA C-acyltransferase (EC 2.3.1.9, 2.3.1.16), encoded by EABAIN_08110 or EABAIN_09725.
- 2-Oxoglutarate + L-Leucine <=> L-Glutamate + 4MOP in the cytosol. L-Leucine:2-oxoglutarate aminotransferase (EC 2.6.1.42), encoded by EABAIN_06920.
- 2-Oxoglutarate + L-Valine <=> L-Glutamate + 3-Methyl-2-oxobutanoate in the cytosol. L-Valine:2-oxoglutarate aminotransferase (EC 2.6.1.42), encoded by EABAIN_06920.
- 2-Oxoglutarate + L-Isoleucine <=> L-Glutamate + 3MOP in the cytosol. L-Isoleucine:2-oxoglutarate aminotransferase (EC 2.6.1.42), encoded by EABAIN_06920.
- NAD + CoA + 3MOP => CO2 + NADH + 2-Methylbutyryl-CoA in the cytosol. (S)-3-methyl-2-oxopentanoate:NAD+ 2-oxidoreductase (CoA-methylbutanoylating) (EC 1.2.1.25), encoded by EABAIN_00235 and EABAIN_00240.
- NAD + CoA + 3-Methyl-2-oxobutanoate => CO2 + NADH + Isobutyryl-CoA in the cytosol. 3-methyl-2-oxobutanoate:NAD+ oxidoreductase (CoA-mehtylpropanoylating) (EC 1.2.1.25), encoded by EABAIN_00235 and EABAIN_00240.
- NAD + CoA + 4MOP => CO2 + NADH + Isovaleryl-CoA in the cytosol. 4-methyl-2-oxopentanoate:NAD+ oxidoreductase (CoA-mehtylpropanoylating) (EC 1.2.1.25), encoded by EABAIN_00235 and EABAIN_00240.
- CoA + 3alpha,7alpha-Dihydroxy-5beta-24-oxocholestanoyl-CoA => Propionyl-CoA + Chenodeoxyglycocholoyl-CoA in the cytosol. acetyl-CoA C-acyltransferase, putative / 3-ketoacyl-CoA thiolase, putative (EC 2.3.1.9, 2.3.1.16), encoded by EABAIN_08110 or EABAIN_09725.
- CoA + 3-Oxostearoyl-CoA => H+ + Acetyl-CoA + Palmitoyl-CoA in the cytosol. 3-ketoacyl-CoA thiolase (EC 2.3.1.9, 2.3.1.16), encoded by EABAIN_08110 or EABAIN_09725.

Subsystem: L-isoleucine degradation I